Lactobacillus paralimentarius strain KACC 16343 (Tjmoutinho/Lactobacillus): Terpenoid backbone biosynthesis
Organism: Companilactobacillus paralimentarius
9 reactions and 8 genes.
The model file names no subsystems; reactions are grouped by the subsystem or pathway that their identifiers have in BiGG, VMH, KEGG or MetaCyc, so a group may be only a fragment of its pathway.

reaction | equation | compartment | EC | gene rule | PMID
rxn01607_c: ATP:(R)-mevalonate 5-phosphotransferase | ATP + Mevalonic acid <-> ADP + H+ + 5-phosphomevalonate | cytosol | 2.7.1.36 | 83526_._4_._peg_._236 or 83526_._4_._peg_._1569 | -
rxn02322_c: ATP:(R)-5-phosphomevalonate phosphotransferase | ATP + H+ + 5-phosphomevalonate <-> ADP + 5-diphosphomevalonate | cytosol | 2.7.4.2 | 83526_._4_._peg_._234 | -
rxn00829_c: ATP:(R)-5-diphosphomevalonate carboxy-lyase (adding ATP; isopentenyl-diphosphate-forming) | ATP + 5-diphosphomevalonate -> ADP + Phosphate + CO2 + Isopentenyldiphosphate | cytosol | 4.1.1.33 | 83526_._4_._peg_._235 | -
rxn00830_c: Isopentenyl-diphosphate delta3-delta2-isomerase | Isopentenyldiphosphate <-> DMAPP | cytosol | 5.3.3.2 | 83526_._4_._peg_._233 | -
rxn01213_c: Dimethylallyl-diphosphate:isopentenyl-diphosphate | Isopentenyldiphosphate + DMAPP -> PPi + H+ + Geranyldiphosphate | cytosol | 2.5.1.1 | 83526_._4_._peg_._2501 | -
rxn01466_c: Geranyl-diphosphate:isopentenyl-diphosphate geranyltrans-transferase | Isopentenyldiphosphate + Geranyldiphosphate -> PPi + H+ + Farnesyldiphosphate | cytosol | 2.5.1.10 | 83526_._4_._peg_._2501 or 83526_._4_._peg_._2501 | -
rxn09345_c: Undecaprenyl diphosphate synthase | 8 Isopentenyldiphosphate + Farnesyldiphosphate <-> 8 PPi + 8 H+ + Bactoprenyl diphosphate | cytosol | 2.5.1.31 | 83526_._4_._peg_._2675 | -
rxn13477_c: (2E,6E)-farnesyl-diphosphate:isopentenyl-diphosphate farnesyltranstransferase (adding 3 isopentenyl units) | 3 Isopentenyldiphosphate + Farnesyldiphosphate -> 3 PPi + 3 H+ + all-trans-Hexaprenyl diphosphate | cytosol | 2.5.1.83 | - | -
rxn01500_c: (R)-Mevalonate:NAD+ oxidoreductase (CoA-acetylating) | 2 NAD + CoA + Mevalonic acid <-> 2 NADH + 2 H+ + HMG-CoA | cytosol | 1.1.1.88 | 83526_._4_._peg_._1182 | -